One subsystem of Lactococcus lactis subsp. lactis Il1403 SEED model (ModelSEED/ProjectNotebooks), a genome-scale metabolic model of Lactococcus lactis subsp. lactis Il1403: 3 reactions and 3 genes.

- Oxaloacetate + H+ => CO2 + Pyruvate in the cytosol. Oxaloacetate carboxy-lyase (EC 4.1.1.3), encoded by peg.1220.
- ATP + Pyruvate <=> ADP + Phosphoenolpyruvate in the cytosol. ATP:pyruvate O2-phosphotransferase (EC 2.7.1.40), encoded by peg.1367.
- ATP + Pyruvate + H2CO3 <=> ADP + Phosphate + Oxaloacetate + H+ in the cytosol. Pyruvate:carbon-dioxide ligase (ADP-forming) (EC 6.4.1.1), encoded by peg.687.

Genes: peg.1220, peg.1367, peg.687

Subsystem: Pyruvate metabolism I: anaplerotic reactions, PEP